ecMouseGEM_batch (ecModels, model): Beta oxidation of unsaturated fatty acids (n-9) (peroxisomal)
Organism: an organism that the file does not name
94 reactions and 10 genes.

1. (arm)
   hexacosenoyl-CoA + O2 -> pmet_MA-R03326  (peroxisome)
   Genes: Acox1 or Acox3

2. (No1)
   8.0051e-05 prot_Q9R0H0 [cytosol] + pmet_MA-R03326 [peroxisome] -> H2O2 [peroxisome] + trans,cis-2,17-hexacosadienoyl-CoA [peroxisome]
   Genes: Acox1

3. (No1)
   H2O [peroxisome] + trans,cis-2,17-hexacosadienoyl-CoA [peroxisome] + 4.9017e-08 prot_Q8BMS1 [cytosol] + 4.9017e-08 prot_Q9DBM2 [cytosol] + 4.9017e-08 prot_P42125 [cytosol] + 4.9017e-08 prot_Q9WUR2 [cytosol] -> 3(S)-hydroxy-hexacosenoyl-CoA [peroxisome]
   Genes: Eci1 and Eci2 and Ehhadh and Hadha

4. (arm)
   3(S)-hydroxy-hexacosenoyl-CoA + NAD+ -> pmet_MA-R03328  (peroxisome)
   Genes: (Acaa1a and Ehhadh and Hsd17b4) or (Acaa1b and Ehhadh and Hsd17b4)

5. (No1)
   1.5288e-07 prot_Q9DBM2 [cytosol] + 1.5288e-07 prot_P51660 [cytosol] + 1.5288e-07 prot_Q921H8 [cytosol] + pmet_MA-R03328 [peroxisome] -> 3-oxo-hexacosenoyl-CoA [peroxisome] + H+ [peroxisome] + NADH [peroxisome]
   Genes: Acaa1a and Ehhadh and Hsd17b4

6. (arm)
   3-oxo-hexacosenoyl-CoA + CoA -> pmet_MA-R03329  (peroxisome)
   Genes: (Acaa1a and Myo5b) or (Acaa1b and Myo5b)

7. (No1)
   1.8769e-05 prot_Q921H8 [cytosol] + 1.8769e-05 prot_P21271 [cytosol] + pmet_MA-R03329 [peroxisome] -> (15Z)-tetracosenoyl-CoA [peroxisome] + acetyl-CoA [peroxisome]
   Genes: Acaa1a and Myo5b

8. (arm)
   (15Z)-tetracosenoyl-CoA + O2 -> pmet_MA-R03330  (peroxisome)
   Genes: Acox1 or Acox3

9. (No1)
   8.0051e-05 prot_Q9R0H0 [cytosol] + pmet_MA-R03330 [peroxisome] -> H2O2 [peroxisome] + trans,cis-2,15-tetracosadienoyl-CoA [peroxisome]
   Genes: Acox1

10. (No1)
   H2O [peroxisome] + trans,cis-2,15-tetracosadienoyl-CoA [peroxisome] + 4.9017e-08 prot_Q8BMS1 [cytosol] + 4.9017e-08 prot_Q9DBM2 [cytosol] + 4.9017e-08 prot_P42125 [cytosol] + 4.9017e-08 prot_Q9WUR2 [cytosol] -> 3(S)-hydroxy-cis-15-tetracosaenoyl-CoA [peroxisome]
   Genes: Eci1 and Eci2 and Ehhadh and Hadha

11. (arm)
   3(S)-hydroxy-cis-15-tetracosaenoyl-CoA + NAD+ -> pmet_MA-R03332  (peroxisome)
   Genes: (Acaa1a and Ehhadh and Hsd17b4) or (Acaa1b and Ehhadh and Hsd17b4)

12. (No1)
   1.5288e-07 prot_Q9DBM2 [cytosol] + 1.5288e-07 prot_P51660 [cytosol] + 1.5288e-07 prot_Q921H8 [cytosol] + pmet_MA-R03332 [peroxisome] -> 3-oxo-cis-15-tetracosaenoyl-CoA [peroxisome] + H+ [peroxisome] + NADH [peroxisome]
   Genes: Acaa1a and Ehhadh and Hsd17b4

13. (arm)
   3-oxo-cis-15-tetracosaenoyl-CoA + CoA -> pmet_MA-R03333  (peroxisome)
   Genes: (Acaa1a and Myo5b) or (Acaa1b and Myo5b)

14. (No1)
   1.8769e-05 prot_Q921H8 [cytosol] + 1.8769e-05 prot_P21271 [cytosol] + pmet_MA-R03333 [peroxisome] -> (13Z)-docosenoyl-CoA [peroxisome] + acetyl-CoA [peroxisome]
   Genes: Acaa1a and Myo5b

15. (arm)
   (13Z)-docosenoyl-CoA + O2 -> pmet_MA-R03334  (peroxisome)
   Genes: Acox1 or Acox3

16. (No1)
   8.0051e-05 prot_Q9R0H0 [cytosol] + pmet_MA-R03334 [peroxisome] -> H2O2 [peroxisome] + trans,cis-2,13-docosadienoyl-CoA [peroxisome]
   Genes: Acox1

17. (No1)
   H2O [peroxisome] + trans,cis-2,13-docosadienoyl-CoA [peroxisome] + 4.9017e-08 prot_Q8BMS1 [cytosol] + 4.9017e-08 prot_Q9DBM2 [cytosol] + 4.9017e-08 prot_P42125 [cytosol] + 4.9017e-08 prot_Q9WUR2 [cytosol] -> 3(S)-hydroxy-13-cis-docosenoyl-CoA [peroxisome]
   Genes: Eci1 and Eci2 and Ehhadh and Hadha

18. (arm)
   3(S)-hydroxy-13-cis-docosenoyl-CoA + NAD+ -> pmet_MA-R03336  (peroxisome)
   Genes: (Acaa1a and Ehhadh and Hsd17b4) or (Acaa1b and Ehhadh and Hsd17b4)

19. (No1)
   1.5288e-07 prot_Q9DBM2 [cytosol] + 1.5288e-07 prot_P51660 [cytosol] + 1.5288e-07 prot_Q921H8 [cytosol] + pmet_MA-R03336 [peroxisome] -> 3-oxo-13cis-docosenoyl-CoA [peroxisome] + H+ [peroxisome] + NADH [peroxisome]
   Genes: Acaa1a and Ehhadh and Hsd17b4

20. (arm)
   3-oxo-13cis-docosenoyl-CoA + CoA -> pmet_MA-R03337  (peroxisome)
   Genes: (Acaa1a and Myo5b) or (Acaa1b and Myo5b)

21. (No1)
   1.8769e-05 prot_Q921H8 [cytosol] + 1.8769e-05 prot_P21271 [cytosol] + pmet_MA-R03337 [peroxisome] -> (11Z)-eicosenoyl-CoA [peroxisome] + acetyl-CoA [peroxisome]
   Genes: Acaa1a and Myo5b

22. (arm)
   (11Z)-eicosenoyl-CoA + O2 -> pmet_MA-R03338  (peroxisome)
   Genes: Acox1 or Acox3

23. (No1)
   8.0051e-05 prot_Q9R0H0 [cytosol] + pmet_MA-R03338 [peroxisome] -> H2O2 [peroxisome] + trans,cis-2,11-eicosadienoyl-CoA [peroxisome]
   Genes: Acox1

24. (No1)
   H2O [peroxisome] + trans,cis-2,11-eicosadienoyl-CoA [peroxisome] + 4.9017e-08 prot_Q8BMS1 [cytosol] + 4.9017e-08 prot_Q9DBM2 [cytosol] + 4.9017e-08 prot_P42125 [cytosol] + 4.9017e-08 prot_Q9WUR2 [cytosol] -> 3(S)-hydroxy-11-cis-eicosenoyl-CoA [peroxisome]
   Genes: Eci1 and Eci2 and Ehhadh and Hadha

25. (arm)
   3(S)-hydroxy-11-cis-eicosenoyl-CoA + NAD+ -> pmet_MA-R03340  (peroxisome)
   Genes: (Acaa1a and Ehhadh and Hsd17b4) or (Acaa1b and Ehhadh and Hsd17b4)

26. (No1)
   1.5288e-07 prot_Q9DBM2 [cytosol] + 1.5288e-07 prot_P51660 [cytosol] + 1.5288e-07 prot_Q921H8 [cytosol] + pmet_MA-R03340 [peroxisome] -> 3-oxo-11-cis-eicosenoyl-CoA [peroxisome] + H+ [peroxisome] + NADH [peroxisome]
   Genes: Acaa1a and Ehhadh and Hsd17b4

27. (arm)
   3-oxo-11-cis-eicosenoyl-CoA + CoA -> pmet_MA-R03341  (peroxisome)
   Genes: (Acaa1a and Myo5b) or (Acaa1b and Myo5b)

28. (No1)
   1.8769e-05 prot_Q921H8 [cytosol] + 1.8769e-05 prot_P21271 [cytosol] + pmet_MA-R03341 [peroxisome] -> acetyl-CoA [peroxisome] + oleoyl-CoA [peroxisome]
   Genes: Acaa1a and Myo5b

29. (arm)
   O2 + oleoyl-CoA -> pmet_MA-R03342  (peroxisome)
   Genes: Acox1 or Acox3

30. (No1)
   8.0051e-05 prot_Q9R0H0 [cytosol] + pmet_MA-R03342 [peroxisome] -> H2O2 [peroxisome] + trans,cis-octadeca-2,9-dienoyl-CoA [peroxisome]
   Genes: Acox1

31. (No1)
   H2O [peroxisome] + trans,cis-octadeca-2,9-dienoyl-CoA [peroxisome] + 4.9017e-08 prot_Q8BMS1 [cytosol] + 4.9017e-08 prot_Q9DBM2 [cytosol] + 4.9017e-08 prot_P42125 [cytosol] + 4.9017e-08 prot_Q9WUR2 [cytosol] -> (S)-3-hydroxyoleyleoyl-CoA [peroxisome]
   Genes: Eci1 and Eci2 and Ehhadh and Hadha

32. (arm)
   (S)-3-hydroxyoleyleoyl-CoA + NAD+ -> pmet_MA-R03344  (peroxisome)
   Genes: (Acaa1a and Ehhadh and Hsd17b4) or (Acaa1b and Ehhadh and Hsd17b4)

33. (No1)
   1.5288e-07 prot_Q9DBM2 [cytosol] + 1.5288e-07 prot_P51660 [cytosol] + 1.5288e-07 prot_Q921H8 [cytosol] + pmet_MA-R03344 [peroxisome] -> 3-oxooleoyl-CoA [peroxisome] + H+ [peroxisome] + NADH [peroxisome]
   Genes: Acaa1a and Ehhadh and Hsd17b4

34. (arm)
   3-oxooleoyl-CoA + CoA -> pmet_MA-R03345  (peroxisome)
   Genes: (Acaa1a and Myo5b) or (Acaa1b and Myo5b)

35. (No1)
   1.8769e-05 prot_Q921H8 [cytosol] + 1.8769e-05 prot_P21271 [cytosol] + pmet_MA-R03345 [peroxisome] -> 7-hexadecenoyl-CoA [peroxisome] + acetyl-CoA [peroxisome]
   Genes: Acaa1a and Myo5b

36. (arm)
   7-hexadecenoyl-CoA + O2 -> pmet_MA-R03346  (peroxisome)
   Genes: Acox1 or Acox3

37. (No1)
   8.0051e-05 prot_Q9R0H0 [cytosol] + pmet_MA-R03346 [peroxisome] -> H2O2 [peroxisome] + trans,cis-hexadeca-2,7-dienoyl-CoA [peroxisome]
   Genes: Acox1

38. (No1)
   H2O [peroxisome] + trans,cis-hexadeca-2,7-dienoyl-CoA [peroxisome] + 4.9017e-08 prot_Q8BMS1 [cytosol] + 4.9017e-08 prot_Q9DBM2 [cytosol] + 4.9017e-08 prot_P42125 [cytosol] + 4.9017e-08 prot_Q9WUR2 [cytosol] -> (S)-3-hydroxy-7-hexadecenoyl-CoA [peroxisome]
   Genes: Eci1 and Eci2 and Ehhadh and Hadha

39. (arm)
   (S)-3-hydroxy-7-hexadecenoyl-CoA + NAD+ -> pmet_MA-R03348  (peroxisome)
   Genes: (Acaa1a and Ehhadh and Hsd17b4) or (Acaa1b and Ehhadh and Hsd17b4)

40. (No1)
   1.5288e-07 prot_Q9DBM2 [cytosol] + 1.5288e-07 prot_P51660 [cytosol] + 1.5288e-07 prot_Q921H8 [cytosol] + pmet_MA-R03348 [peroxisome] -> 3-oxo-7-hexadecenoyl-CoA [peroxisome] + H+ [peroxisome] + NADH [peroxisome]
   Genes: Acaa1a and Ehhadh and Hsd17b4

41. (arm)
   3-oxo-7-hexadecenoyl-CoA + CoA -> pmet_MA-R03349  (peroxisome)
   Genes: (Acaa1a and Myo5b) or (Acaa1b and Myo5b)

42. (No1)
   1.8769e-05 prot_Q921H8 [cytosol] + 1.8769e-05 prot_P21271 [cytosol] + pmet_MA-R03349 [peroxisome] -> 5-tetradecenoyl-CoA [peroxisome] + acetyl-CoA [peroxisome]
   Genes: Acaa1a and Myo5b

43. (arm)
   5-tetradecenoyl-CoA + O2 -> pmet_MA-R03350  (peroxisome)
   Genes: Acox1 or Acox3

44. (No1)
   8.0051e-05 prot_Q9R0H0 [cytosol] + pmet_MA-R03350 [peroxisome] -> H2O2 [peroxisome] + trans,cis-myristo-2,5-dienoyl-CoA [peroxisome]
   Genes: Acox1

45. (No1)
   H2O [peroxisome] + trans,cis-myristo-2,5-dienoyl-CoA [peroxisome] + 4.9017e-08 prot_Q8BMS1 [cytosol] + 4.9017e-08 prot_Q9DBM2 [cytosol] + 4.9017e-08 prot_P42125 [cytosol] + 4.9017e-08 prot_Q9WUR2 [cytosol] -> cis-(3S)-hydroxytetradec-5-enoyl-CoA [peroxisome]
   Genes: Eci1 and Eci2 and Ehhadh and Hadha

46. (arm)
   cis-(3S)-hydroxytetradec-5-enoyl-CoA + NAD+ -> pmet_MA-R03352  (peroxisome)
   Genes: (Acaa1a and Ehhadh and Hsd17b4) or (Acaa1b and Ehhadh and Hsd17b4)

47. (No1)
   1.5288e-07 prot_Q9DBM2 [cytosol] + 1.5288e-07 prot_P51660 [cytosol] + 1.5288e-07 prot_Q921H8 [cytosol] + pmet_MA-R03352 [peroxisome] -> 3-oxomyrist-5-enoyl-CoA [peroxisome] + H+ [peroxisome] + NADH [peroxisome]
   Genes: Acaa1a and Ehhadh and Hsd17b4

48. (arm)
   3-oxomyrist-5-enoyl-CoA + CoA -> pmet_MA-R03353  (peroxisome)
   Genes: (Acaa1a and Myo5b) or (Acaa1b and Myo5b)

49. (No1)
   1.8769e-05 prot_Q921H8 [cytosol] + 1.8769e-05 prot_P21271 [cytosol] + pmet_MA-R03353 [peroxisome] -> (3Z)-dodecenoyl-CoA [peroxisome] + acetyl-CoA [peroxisome]
   Genes: Acaa1a and Myo5b

50. (reversible) (No1)
   (3Z)-dodecenoyl-CoA [peroxisome] + 4.9017e-08 prot_Q8BMS1 [cytosol] + 4.9017e-08 prot_Q9DBM2 [cytosol] + 4.9017e-08 prot_P42125 [cytosol] + 4.9017e-08 prot_Q9WUR2 [cytosol] -> (2E)-dodecenoyl-CoA [peroxisome]
   Genes: Eci1 and Eci2 and Ehhadh and Hadha

51. (No1)
   (2E)-dodecenoyl-CoA [peroxisome] + 4.9017e-08 prot_Q8BMS1 [cytosol] + 4.9017e-08 prot_Q9DBM2 [cytosol] + 4.9017e-08 prot_P42125 [cytosol] + 4.9017e-08 prot_Q9WUR2 [cytosol] -> (3Z)-dodecenoyl-CoA [peroxisome]
   Genes: Eci1 and Eci2 and Ehhadh and Hadha

52. (No1)
   (2E)-dodecenoyl-CoA [peroxisome] + 4.9017e-08 prot_Q8BMS1 [cytosol] + 4.9017e-08 prot_Q9DBM2 [cytosol] + 4.9017e-08 prot_P42125 [cytosol] + 4.9017e-08 prot_Q9WUR2 [cytosol] -> (5Z)-dodecenoyl-CoA [peroxisome]
   Genes: Eci1 and Eci2 and Ehhadh and Hadha

53. (reversible) (No1)
   (5Z)-dodecenoyl-CoA [peroxisome] + 4.9017e-08 prot_Q8BMS1 [cytosol] + 4.9017e-08 prot_Q9DBM2 [cytosol] + 4.9017e-08 prot_P42125 [cytosol] + 4.9017e-08 prot_Q9WUR2 [cytosol] -> (2E)-dodecenoyl-CoA [peroxisome]
   Genes: Eci1 and Eci2 and Ehhadh and Hadha

54. (No2)
   1.8769e-05 prot_Q8VCH0 [cytosol] + 1.8769e-05 prot_P21271 [cytosol] + pmet_MA-R03353 [peroxisome] -> (3Z)-dodecenoyl-CoA [peroxisome] + acetyl-CoA [peroxisome]
   Genes: Acaa1b and Myo5b

55. (No2)
   1.5288e-07 prot_Q9DBM2 [cytosol] + 1.5288e-07 prot_P51660 [cytosol] + 1.5288e-07 prot_Q8VCH0 [cytosol] + pmet_MA-R03352 [peroxisome] -> 3-oxomyrist-5-enoyl-CoA [peroxisome] + H+ [peroxisome] + NADH [peroxisome]
   Genes: Acaa1b and Ehhadh and Hsd17b4

56. (No2)
   8.0051e-05 prot_Q9EPL9 [cytosol] + pmet_MA-R03350 [peroxisome] -> H2O2 [peroxisome] + trans,cis-myristo-2,5-dienoyl-CoA [peroxisome]
   Genes: Acox3

57. (No2)
   1.8769e-05 prot_Q8VCH0 [cytosol] + 1.8769e-05 prot_P21271 [cytosol] + pmet_MA-R03349 [peroxisome] -> 5-tetradecenoyl-CoA [peroxisome] + acetyl-CoA [peroxisome]
   Genes: Acaa1b and Myo5b

58. (No2)
   1.5288e-07 prot_Q9DBM2 [cytosol] + 1.5288e-07 prot_P51660 [cytosol] + 1.5288e-07 prot_Q8VCH0 [cytosol] + pmet_MA-R03348 [peroxisome] -> 3-oxo-7-hexadecenoyl-CoA [peroxisome] + H+ [peroxisome] + NADH [peroxisome]
   Genes: Acaa1b and Ehhadh and Hsd17b4

59. (No2)
   8.0051e-05 prot_Q9EPL9 [cytosol] + pmet_MA-R03346 [peroxisome] -> H2O2 [peroxisome] + trans,cis-hexadeca-2,7-dienoyl-CoA [peroxisome]
   Genes: Acox3

60. (No2)
   1.8769e-05 prot_Q8VCH0 [cytosol] + 1.8769e-05 prot_P21271 [cytosol] + pmet_MA-R03345 [peroxisome] -> 7-hexadecenoyl-CoA [peroxisome] + acetyl-CoA [peroxisome]
   Genes: Acaa1b and Myo5b

61. (No2)
   1.5288e-07 prot_Q9DBM2 [cytosol] + 1.5288e-07 prot_P51660 [cytosol] + 1.5288e-07 prot_Q8VCH0 [cytosol] + pmet_MA-R03344 [peroxisome] -> 3-oxooleoyl-CoA [peroxisome] + H+ [peroxisome] + NADH [peroxisome]
   Genes: Acaa1b and Ehhadh and Hsd17b4

62. (No2)
   8.0051e-05 prot_Q9EPL9 [cytosol] + pmet_MA-R03342 [peroxisome] -> H2O2 [peroxisome] + trans,cis-octadeca-2,9-dienoyl-CoA [peroxisome]
   Genes: Acox3

63. (No2)
   1.8769e-05 prot_Q8VCH0 [cytosol] + 1.8769e-05 prot_P21271 [cytosol] + pmet_MA-R03341 [peroxisome] -> acetyl-CoA [peroxisome] + oleoyl-CoA [peroxisome]
   Genes: Acaa1b and Myo5b

64. (No2)
   1.5288e-07 prot_Q9DBM2 [cytosol] + 1.5288e-07 prot_P51660 [cytosol] + 1.5288e-07 prot_Q8VCH0 [cytosol] + pmet_MA-R03340 [peroxisome] -> 3-oxo-11-cis-eicosenoyl-CoA [peroxisome] + H+ [peroxisome] + NADH [peroxisome]
   Genes: Acaa1b and Ehhadh and Hsd17b4

65. (No2)
   8.0051e-05 prot_Q9EPL9 [cytosol] + pmet_MA-R03338 [peroxisome] -> H2O2 [peroxisome] + trans,cis-2,11-eicosadienoyl-CoA [peroxisome]
   Genes: Acox3

66. (No2)
   1.8769e-05 prot_Q8VCH0 [cytosol] + 1.8769e-05 prot_P21271 [cytosol] + pmet_MA-R03337 [peroxisome] -> (11Z)-eicosenoyl-CoA [peroxisome] + acetyl-CoA [peroxisome]
   Genes: Acaa1b and Myo5b

67. (No2)
   1.5288e-07 prot_Q9DBM2 [cytosol] + 1.5288e-07 prot_P51660 [cytosol] + 1.5288e-07 prot_Q8VCH0 [cytosol] + pmet_MA-R03336 [peroxisome] -> 3-oxo-13cis-docosenoyl-CoA [peroxisome] + H+ [peroxisome] + NADH [peroxisome]
   Genes: Acaa1b and Ehhadh and Hsd17b4

68. (No2)
   8.0051e-05 prot_Q9EPL9 [cytosol] + pmet_MA-R03334 [peroxisome] -> H2O2 [peroxisome] + trans,cis-2,13-docosadienoyl-CoA [peroxisome]
   Genes: Acox3

69. (No2)
   1.8769e-05 prot_Q8VCH0 [cytosol] + 1.8769e-05 prot_P21271 [cytosol] + pmet_MA-R03333 [peroxisome] -> (13Z)-docosenoyl-CoA [peroxisome] + acetyl-CoA [peroxisome]
   Genes: Acaa1b and Myo5b

70. (No2)
   1.5288e-07 prot_Q9DBM2 [cytosol] + 1.5288e-07 prot_P51660 [cytosol] + 1.5288e-07 prot_Q8VCH0 [cytosol] + pmet_MA-R03332 [peroxisome] -> 3-oxo-cis-15-tetracosaenoyl-CoA [peroxisome] + H+ [peroxisome] + NADH [peroxisome]
   Genes: Acaa1b and Ehhadh and Hsd17b4

71. (No2)
   8.0051e-05 prot_Q9EPL9 [cytosol] + pmet_MA-R03330 [peroxisome] -> H2O2 [peroxisome] + trans,cis-2,15-tetracosadienoyl-CoA [peroxisome]
   Genes: Acox3

72. (No2)
   1.8769e-05 prot_Q8VCH0 [cytosol] + 1.8769e-05 prot_P21271 [cytosol] + pmet_MA-R03329 [peroxisome] -> (15Z)-tetracosenoyl-CoA [peroxisome] + acetyl-CoA [peroxisome]
   Genes: Acaa1b and Myo5b

73. (No2)
   1.5288e-07 prot_Q9DBM2 [cytosol] + 1.5288e-07 prot_P51660 [cytosol] + 1.5288e-07 prot_Q8VCH0 [cytosol] + pmet_MA-R03328 [peroxisome] -> 3-oxo-hexacosenoyl-CoA [peroxisome] + H+ [peroxisome] + NADH [peroxisome]
   Genes: Acaa1b and Ehhadh and Hsd17b4

74. (No2)
   8.0051e-05 prot_Q9EPL9 [cytosol] + pmet_MA-R03326 [peroxisome] -> H2O2 [peroxisome] + trans,cis-2,17-hexacosadienoyl-CoA [peroxisome]
   Genes: Acox3

75. (arm)
   O2 + palmitoleoyl-CoA -> pmet_MA-R03364  (peroxisome)
   Genes: Acox1 or Acox3

76. (No1)
   8.0051e-05 prot_Q9R0H0 [cytosol] + pmet_MA-R03364 [peroxisome] -> H2O2 [peroxisome] + trans,cis-hexadeca-2,9-dienoyl-CoA [peroxisome]
   Genes: Acox1

77. (No1)
   H2O [peroxisome] + trans,cis-hexadeca-2,9-dienoyl-CoA [peroxisome] + 4.9017e-08 prot_Q8BMS1 [cytosol] + 4.9017e-08 prot_Q9DBM2 [cytosol] + 4.9017e-08 prot_P42125 [cytosol] + 4.9017e-08 prot_Q9WUR2 [cytosol] -> (S)-3-hydroxypalmitoleoyl-CoA [peroxisome]
   Genes: Eci1 and Eci2 and Ehhadh and Hadha

78. (arm)
   (S)-3-hydroxypalmitoleoyl-CoA + NAD+ -> pmet_MA-R03367  (peroxisome)
   Genes: (Acaa1a and Ehhadh and Hsd17b4) or (Acaa1b and Ehhadh and Hsd17b4)

79. (No1)
   1.5288e-07 prot_Q9DBM2 [cytosol] + 1.5288e-07 prot_P51660 [cytosol] + 1.5288e-07 prot_Q921H8 [cytosol] + pmet_MA-R03367 [peroxisome] -> 3-oxopalmitoleoyl-CoA [peroxisome] + H+ [peroxisome] + NADH [peroxisome]
   Genes: Acaa1a and Ehhadh and Hsd17b4

80. (arm)
   3-oxopalmitoleoyl-CoA + CoA -> pmet_MA-R03368  (peroxisome)
   Genes: (Acaa1a and Myo5b) or (Acaa1b and Myo5b)

81. (No1)
   1.8769e-05 prot_Q921H8 [cytosol] + 1.8769e-05 prot_P21271 [cytosol] + pmet_MA-R03368 [peroxisome] -> (7Z)-tetradecenoyl-CoA [peroxisome] + acetyl-CoA [peroxisome]
   Genes: Acaa1a and Myo5b

82. (arm)
   (7Z)-tetradecenoyl-CoA + O2 -> pmet_MA-R03369  (peroxisome)
   Genes: Acox1 or Acox3

83. (No1)
   8.0051e-05 prot_Q9R0H0 [cytosol] + pmet_MA-R03369 [peroxisome] -> H2O2 [peroxisome] + trans,cis-myristo-2,7-dienoyl-CoA [peroxisome]
   Genes: Acox1

84. (No1)
   H2O [peroxisome] + trans,cis-myristo-2,7-dienoyl-CoA [peroxisome] + 4.9017e-08 prot_Q8BMS1 [cytosol] + 4.9017e-08 prot_Q9DBM2 [cytosol] + 4.9017e-08 prot_P42125 [cytosol] + 4.9017e-08 prot_Q9WUR2 [cytosol] -> cis-(3S)-hydroxytetradec-7-enoyl-CoA [peroxisome]
   Genes: Eci1 and Eci2 and Ehhadh and Hadha

85. (arm)
   cis-(3S)-hydroxytetradec-7-enoyl-CoA + NAD+ -> pmet_MA-R03372  (peroxisome)
   Genes: (Acaa1a and Ehhadh and Hsd17b4) or (Acaa1b and Ehhadh and Hsd17b4)

86. (No1)
   1.5288e-07 prot_Q9DBM2 [cytosol] + 1.5288e-07 prot_P51660 [cytosol] + 1.5288e-07 prot_Q921H8 [cytosol] + pmet_MA-R03372 [peroxisome] -> 3-oxomyrist-7-enoyl-CoA [peroxisome] + H+ [peroxisome] + NADH [peroxisome]
   Genes: Acaa1a and Ehhadh and Hsd17b4

87. (arm)
   3-oxomyrist-7-enoyl-CoA + CoA -> pmet_MA-R03373  (peroxisome)
   Genes: (Acaa1a and Myo5b) or (Acaa1b and Myo5b)

88. (No1)
   1.8769e-05 prot_Q921H8 [cytosol] + 1.8769e-05 prot_P21271 [cytosol] + pmet_MA-R03373 [peroxisome] -> (5Z)-dodecenoyl-CoA [peroxisome] + acetyl-CoA [peroxisome]
   Genes: Acaa1a and Myo5b

89. (No2)
   1.8769e-05 prot_Q8VCH0 [cytosol] + 1.8769e-05 prot_P21271 [cytosol] + pmet_MA-R03373 [peroxisome] -> (5Z)-dodecenoyl-CoA [peroxisome] + acetyl-CoA [peroxisome]
   Genes: Acaa1b and Myo5b

90. (No2)
   1.5288e-07 prot_Q9DBM2 [cytosol] + 1.5288e-07 prot_P51660 [cytosol] + 1.5288e-07 prot_Q8VCH0 [cytosol] + pmet_MA-R03372 [peroxisome] -> 3-oxomyrist-7-enoyl-CoA [peroxisome] + H+ [peroxisome] + NADH [peroxisome]
   Genes: Acaa1b and Ehhadh and Hsd17b4

91. (No2)
   8.0051e-05 prot_Q9EPL9 [cytosol] + pmet_MA-R03369 [peroxisome] -> H2O2 [peroxisome] + trans,cis-myristo-2,7-dienoyl-CoA [peroxisome]
   Genes: Acox3

92. (No2)
   1.8769e-05 prot_Q8VCH0 [cytosol] + 1.8769e-05 prot_P21271 [cytosol] + pmet_MA-R03368 [peroxisome] -> (7Z)-tetradecenoyl-CoA [peroxisome] + acetyl-CoA [peroxisome]
   Genes: Acaa1b and Myo5b

93. (No2)
   1.5288e-07 prot_Q9DBM2 [cytosol] + 1.5288e-07 prot_P51660 [cytosol] + 1.5288e-07 prot_Q8VCH0 [cytosol] + pmet_MA-R03367 [peroxisome] -> 3-oxopalmitoleoyl-CoA [peroxisome] + H+ [peroxisome] + NADH [peroxisome]
   Genes: Acaa1b and Ehhadh and Hsd17b4

94. (No2)
   8.0051e-05 prot_Q9EPL9 [cytosol] + pmet_MA-R03364 [peroxisome] -> H2O2 [peroxisome] + trans,cis-hexadeca-2,9-dienoyl-CoA [peroxisome]
   Genes: Acox3

Genes: Acox1, Acox3, Eci1, Eci2, Ehhadh, Hadha, Acaa1a, Hsd17b4, Acaa1b, Myo5b